D-sorbitol degradation I in Faecalibacterium taiwanense
Subsystem of faecalibacterium_taiwanense (brovolia/bacmodel), a genome-scale metabolic model of Faecalibacterium taiwanense. It holds 3 reactions and 1 gene.

- ATP + D-Fructose -> H+ + ADP + D-fructose-6-phosphate in the cytosol. ATP:D-fructose 6-phosphotransferase (EC 2.7.1.1, 2.7.1.2), encoded by scaffold4_size319973_18.
- ATP + D-Fructose -> H+ + ADP + 6-O-phosphonato-beta-D-fructofuranose in the cytosol. ATP:D-fructose 6-phosphotransferase (EC 2.7.1.1, 2.7.1.2), encoded by scaffold4_size319973_18.
- ATP + FRUCTOSE -> H+ + ADP + 6-O-phosphonato-beta-D-fructofuranose in the cytosol. ATP:D-fructose 6-phosphotransferase (EC 2.7.1.1, 2.7.1.2), encoded by scaffold4_size319973_18.